Carotenoid Biosynthesis in an organism or community that the file does not name
Subsystem of MD3 (SystemsBioinformatics/pub-data), a genome-scale metabolic model of an organism or community that the file does not name. It holds 4 reactions and 1 gene.

- NAD+ + Phytoene → H+ + NADH + Phytofluene in the cytosol. Phytoene dehydrogenase, encoded by BP1218.
- NAD+ + Phytofluene → H+ + NADH + Zeta-Carotene in the cytosol. Phytofluene dehydrogenase, encoded by BP1218.
- NADP+ + Phytofluene → H+ + NADPH + Zeta-Carotene in the cytosol. Phytofluene dehydrogenase(2), encoded by BP1218.
- NADP+ + Phytoene → H+ + NADPH + Phytofluene in the cytosol. Phytoene dehydrogenase(2), encoded by BP1218.